One subsystem of AGORA2 Helicobacter pylori CPY3281, a genome-scale metabolic model of Helicobacter pylori CPY3281, version 2.01: 3 reactions and 4 genes.
Reactions are grouped by the subsystem they have in other AGORA2 strains.

1. Aminobutyraldehyde Dehydrogenase, EC 1.2.1.-, 1.2.1.19, 1.2.1.3
   4-Aminobutanal + H2O + NAD+ => 4-Aminobutanoate + 2 H+ + NADH  (cytoplasm)
   Genes: DV60_RS08440 or WP_000860960.1
   Rhea 19108; KEGG R02549; MetaNetX MNXR95191

2. Aspartate 1-Decarboxylase, EC 4.1.1.11, 4.1.1.15
   L-aspartate + H+ => beta-alanine + CO2  (cytoplasm)
   Genes: 992017.3.29.peg
   Rhea 19500; KEGG R00489; MetaNetX MNXR96077

3. beta-Alanyl-N(pai)-methyl-L-histidine hydrolase
   Anserine + H2O <=> 3-Methylhistidine + beta-alanine  (cytoplasm)
   Genes: DV60_RS04760

Subsystem: Beta-alanine metabolism